Organism: Mus musculus
Category: Metabolic
Propagated by homology from PW024078

## Steps
1. NADH + Dihydroxyacetone phosphate + Hydrogen Ion => NAD + Glycerol 3-phosphate; catalysed by Glycerol-3-phosphate dehydrogenase [NAD(+)], cytoplasmic (Gpd1)
2. Meadoyl-CoA + Glycerol 3-phosphate => Coenzyme A + LPA(20:3(5Z,8Z,11Z)/0:0); catalysed by Glycerol-3-phosphate acyltransferase 1, mitochondrial (Gpam)
3. Transport: LPA(20:3(5Z,8Z,11Z)/0:0) [Mitochondrial Outer Membrane] => LPA(20:3(5Z,8Z,11Z)/0:0) [Endoplasmic Reticulum Membrane]
4. LPA(20:3(5Z,8Z,11Z)/0:0) + Erucoyl-CoA => Coenzyme A + PA(20:3(5Z,8Z,11Z)/22:1(13Z)); catalysed by 1-acyl-sn-glycerol-3-phosphate acyltransferase beta (Agpat2)
5. Water + PA(20:3(5Z,8Z,11Z)/22:1(13Z)) => Phosphate + DG(20:3(5Z,8Z,11Z)/22:1(13Z)/0:0); catalysed by Phosphatidate phosphatase LPIN1 (Lpin1)
6. Docosahexaenoyl-CoA + DG(20:3(5Z,8Z,11Z)/22:1(13Z)/0:0) => Coenzyme A + TG(20:3(5Z,8Z,11Z)/22:1(13Z)/22:6(4Z,7Z,10Z,13Z,16Z,19Z)); catalysed by Diacylglycerol O-acyltransferase 1 (Dgat1)

## Linked pathways
Glycolysis via Dihydroxyacetone phosphate

## Proteins
Diacylglycerol O-acyltransferase 1 (Dgat1, Q9Z2A7); Glycerol-3-phosphate acyltransferase 1, mitochondrial (Gpam, Q61586); Phosphatidate phosphatase LPIN1 (Lpin1, Q91ZP3); 1-acyl-sn-glycerol-3-phosphate acyltransferase beta (Agpat2, Q8K3K7); Glycerol-3-phosphate dehydrogenase [NAD(+)], cytoplasmic (Gpd1, P13707)

## Metabolites
Coenzyme A; DG(20:3(5Z,8Z,11Z)/22:1(13Z)/0:0); Dihydroxyacetone phosphate; Docosahexaenoyl-CoA; Erucoyl-CoA; Glycerol 3-phosphate; Hydrogen Ion; LPA(20:3(5Z,8Z,11Z)/0:0); Meadoyl-CoA; NAD; NADH; PA(20:3(5Z,8Z,11Z)/22:1(13Z)); Phosphate; TG(20:3(5Z,8Z,11Z)/22:1(13Z)/22:6(4Z,7Z,10Z,13Z,16Z,19Z)); Water

## Description
A triglyceride (TG, triacylglycerol, TAG, or triacylglyceride) is an ester derived from glycerol and three fatty acids. Triglycerides are the main constituents of body fat in humans and other animals, as well as vegetable fat. They are also present in the blood to enable the bidirectional transference of adipose fat and blood glucose from the liver, and are a major component of human skin oils (Wikipedia). De novo biosynthesis of triglycerides is also known as the phosphatidic acid pathway, and it is mainly associated with the liver and adipose tissue. All membrane-localized enzymes are coloured dark green in the image. First, dihydroxyacetone phosphate (or glycerone phosphate) from glycolysis is used by the cytosolic enzyme glycerol-3-phosphate dehydrogenase [NAD(+)] to synthesize sn-glycerol 3-phosphate. Second, the mitochondrial outer membrane enzyme glycerol-3-phosphate acyltransferase esterifies an acyl-group to the sn-1 position of sn-glycerol 3-phosphate to form 1-acyl-sn-glycerol 3-phosphate (lysophosphatidic acid or LPA). The next three steps are localized to the endoplasmic reticulum membrane. The enzyme 1-acyl-sn-glycerol-3-phosphate acyltransferase converts LPA into phosphatidic acid (1,2-diacyl-sn-glycerol 3-phosphate) by esterifying an acyl-group to the sn-2 position of the glycerol backbone. Next, magnesium-dependent phosphatidate phosphatase catalyzes the conversion of phosphatidic acid into diacylglycerol. Last, the enzyme diacylglycerol O-acyltransferase synthesizes triacylglycerol from diacylglycerol and a fatty acyl-CoA.

## References
PMID 8944226

Pathway: De Novo Triacylglycerol Biosynthesis TG(20:3(5Z,8Z,11Z)/22:1(13Z)/22:6(4Z,7Z,10Z,13Z,16Z,19Z)) (SMP0067918, PW068928)